Path2Models BMID000000142782: Lysine degradation
Organism: Chlamydia trachomatis L2b/Canada2
2 reactions and 3 genes.
The model assigns no subsystems; reactions are grouped by the KEGG pathway of their KEGG reaction, so a group may be only a fragment of its pathway. Arrows are two-way because the pipeline did not curate directions.

- 2 H(+) + 2-oxoadipate(2-) + Enzyme N6-(lipoyl)lysine ⇌ CO(2) + [Dihydrolipoyllysine-residue succinyltransferase] S-glutaryldihydrolipoyllysine in the intracellular. 2-Oxoadipate:lipoamde 2-oxidoreductase(decarboxylating and acceptor-succinylating) (EC 1.2.4.2), encoded by L2BCAN2_00056.
- dihydrolipoylprotein + glutaryl-CoA(5-) ⇌ CoA + [Dihydrolipoyllysine-residue succinyltransferase] S-glutaryldihydrolipoyllysine in the intracellular. Glutaryl-CoA:dihydrolipoamide S-succinyltransferase (EC 2.3.1.61), encoded by L2BCAN2_00057 or L2BCAN2_00415.